Monobactam biosynthesis - Cellulophaga baltica 18
KEGG pathway cbat00261
Organism: Cellulophaga baltica 18 (Prokaryotes > Bacteria > Bacteroidota > Cellulophaga)
Genes are placed on KEGG's reference pathway by orthology. The organism may not use every step.
Class: Metabolism > Biosynthesis of other secondary metabolites

[Reactions]
- L-Aspartate => 4-Phospho-L-aspartate. ATP + L-Aspartate <=> ADP + 4-Phospho-L-aspartate (R00480, EC 2.7.2.4). Catalysed by aspartate kinase: M666_06790; bifunctional aspartokinase / homoserine dehydrogenase 1: M666_11625, M666_08140.
- Sulfate => Adenylyl sulfate. ATP + Sulfate <=> Diphosphate + Adenylyl sulfate (R00529, EC 2.7.7.4). Catalysed by sulfate adenylyltransferase subunit 1: M666_08180; sulfate adenylyltransferase subunit 2: M666_08175.
- Pyruvate + L-Aspartate 4-semialdehyde => (2S,4S)-4-Hydroxy-2,3,4,5-tetrahydrodipicolinate. L-Aspartate 4-semialdehyde + Pyruvate <=> (2S,4S)-4-Hydroxy-2,3,4,5-tetrahydrodipicolinate + H2O (R10147, EC 4.3.3.7). Catalysed by 4-hydroxy-tetrahydrodipicolinate synthase: M666_17680.
- (2S,4S)-4-Hydroxy-2,3,4,5-tetrahydrodipicolinate => 2,3,4,5-Tetrahydrodipicolinate. 2,3,4,5-Tetrahydrodipicolinate + NAD+ + H2O <=> (2S,4S)-4-Hydroxy-2,3,4,5-tetrahydrodipicolinate + NADH + H+ (R04198, EC 1.17.1.8). Catalysed by 4-hydroxy-tetrahydrodipicolinate reductase: M666_11110.
- (2S,4S)-4-Hydroxy-2,3,4,5-tetrahydrodipicolinate => 2,3,4,5-Tetrahydrodipicolinate. 2,3,4,5-Tetrahydrodipicolinate + NADP+ + H2O <=> (2S,4S)-4-Hydroxy-2,3,4,5-tetrahydrodipicolinate + NADPH + H+ (R04199, EC 1.17.1.8). Catalysed by 4-hydroxy-tetrahydrodipicolinate reductase: M666_11110.

[Other genes on the map]
- M666_04365: aspartate-semialdehyde dehydrogenase [K00133; EC 1.2.1.11]
